Lactobacillus kunkeei strain LAnu (Tjmoutinho/Lactobacillus): Glycine, serine and threonine metabolism
Organism: Apilactobacillus kunkeei
15 reactions and 19 genes.
The model file names no subsystems; reactions are grouped by the subsystem or pathway that their identifiers have in BiGG, VMH, KEGG or MetaCyc, so a group may be only a fragment of its pathway.

- ATP + L-Aspartate ⇌ ADP + 4-Phospho-L-aspartate in the cytosol. ATP:L-aspartate 4-phosphotransferase (EC 2.7.2.4), encoded by 148814_._15_._peg_._1114 or 148814_._15_._peg_._89.
- NADPH + H+ + 4-Phospho-L-aspartate → NADP + Phosphate + L-Aspartate4-semialdehyde in the cytosol. L-Aspartate-4-semialdehyde:NADP+ oxidoreductase (phosphorylating) (EC 1.2.1.11), encoded by 148814_._15_._peg_._1107 or 148814_._15_._peg_._1107.
- NAD + L-Homoserine ⇌ NADH + H+ + L-Aspartate4-semialdehyde in the cytosol. L-Homoserine:NAD+ oxidoreductase (EC 1.1.1.3), encoded by (148814_._15_._peg_._1301 or 148814_._15_._peg_._1393) or (148814_._15_._peg_._1301 or 148814_._15_._peg_._1393).
- NADP + L-Homoserine ⇌ NADPH + H+ + L-Aspartate4-semialdehyde in the cytosol. L-Homoserine:NADP+ oxidoreductase (EC 1.1.1.3), encoded by (148814_._15_._peg_._1301 or 148814_._15_._peg_._1393) or (148814_._15_._peg_._1301 or 148814_._15_._peg_._1393).
- ATP + L-Homoserine ⇌ ADP + H+ + O-Phospho-L-homoserine in the cytosol. ATP:L-homoserine O-phosphotransferase (EC 2.7.1.39), encoded by 148814_._15_._peg_._1303.
- H2O + O-Phospho-L-homoserine → Phosphate + L-Threonine in the cytosol. O-phospho-L-homoserine phosphate-lyase (adding water;L-threonine-forming) (EC 4.2.3.1, 4.2.99.2), encoded by 148814_._15_._peg_._1302.
- NADP + Choline ⇌ NADPH + H+ + Betaine aldehyde in the cytosol. rxn12191 (EC 1.1.1.-, 1.1.1.1), encoded by 148814_._15_._peg_._1050 or 148814_._15_._peg_._1346 or 148814_._15_._peg_._178.
- NAD + Choline ⇌ NADH + H+ + Betaine aldehyde in the cytosol. choline dehydrogenase (EC 1.1.1.1), encoded by 148814_._15_._peg_._1050 or 148814_._15_._peg_._1346 or 148814_._15_._peg_._178.
- NAD + 3-Phosphoglycerate ⇌ NADH + H+ + 3-Phosphonooxypyruvate in the cytosol. 3-Phospho-D-glycerate:NAD+ 2-oxidoreductase (EC 1.1.1.95), encoded by 148814_._15_._peg_._1138 or 148814_._15_._peg_._23 or 148814_._15_._peg_._474.
- 2-Oxoglutarate + phosphoserine ⇌ L-Glutamate + 3-Phosphonooxypyruvate in the cytosol. 3-Phosphoserine:2-oxoglutarate aminotransferase (EC 2.6.1.52), encoded by 148814_._15_._peg_._475.
- NAD + 1-Aminopropan-2-ol → NADH + H+ + Aminoacetone in the cytosol. (R)-1-Aminopropan-2-ol:NAD+ oxidoreductase (EC 1.1.1.75), no gene assigned.
- H2O + O2 + Aminoacetone → NH3 + H2O2 + 2-Oxopropanal in the cytosol. Aminoacetone:oxygen oxidoreductase(deaminating)(flavin-containing) (EC 1.4.3.21, 1.4.3.4), no gene assigned.
- H2O + Glycine + 5-10-Methylenetetrahydrofolate ⇌ L-Serine + Tetrahydrofolate in the cytosol. 5,10-Methylenetetrahydrofolate:glycine hydroxymethyltransferase (EC 2.1.2.1), encoded by 148814_._15_._peg_._200 or 148814_._15_._peg_._502.
- L-Serine + Indoleglycerol phosphate → H2O + L-Tryptophan + Glyceraldehyde3-phosphate in the cytosol. L-serine hydro-lyase [adding 1-C-(indol-3-yl)glycerol 3-phosphate; L-tryptophan and glyceraldehyde-3-phosphate-forming] (EC 4.2.1.20), encoded by 148814_._15_._peg_._122 and 148814_._15_._peg_._123.
- Tetrahydrofolate + S-Aminomethyldihydrolipoylprotein → NH3 + 5-10-Methylenetetrahydrofolate + Dihydrolipolprotein in the cytosol. S-aminomethyldihydrolipoylprotein:(6S)-tetrahydrofolate aminomethyltransferase (ammonia-forming) (EC 2.1.2.10), encoded by 148814_._15_._peg_._1279.